One subsystem of EMBL GEMs Clostridium senegalense JC122 type strain JC122, a genome-scale metabolic model of Clostridium senegalense JC122 type strain JC122: 6 reactions and 1 gene.
The model file names no subsystems; reactions are grouped by the subsystem or pathway that their identifiers have in BiGG, VMH, KEGG or MetaCyc, so a group may be only a fragment of its pathway.

reaction | equation | compartment | EC | gene rule | PMID
2hh24dd hydratase | H2O + 2-Hydroxyhepta-2-4-dienedioate → 4-Hydroxy-2-ketopimelate | cytosol | - | - | -
4h2kpi Lyase | 4-Hydroxy-2-ketopimelate → Pyruvate + Succinic semialdehyde | cytosol | 4.1.2.52 | - | -
4 hydroxyphenylacetate 3 monooxygenase FADH2 | FADH2 + O2 + 4-Hydroxyphenylacetate → FAD + H2O + 3-4-Dihydroxyphenylacetate | cytosol | 1.14.14.9 | - | -
3 4 dihydroxyphenylacetate 2 3 dioxygenase | O2 + 3-4-Dihydroxyphenylacetate → H+ + 2-Hydroxy-5-carboxymethylmuconate-Semialdehyde | cytosol | 1.13.11.15 | - | -
4 carboxy 2 hydroxymuconate 6 semialdehyde dehydrogenase | H2O + NAD+ + 2-Hydroxy-5-carboxymethylmuconate-Semialdehyde → 2 H+ + NADH + 5-Carboxymethyl-2-hydroxymuconate | cytosol | 1.2.1.60 | WP_010299042.1 | -
5 carboxymethyl 2 hydroxymuconate delta isomerase | 5-Carboxymethyl-2-hydroxymuconate → 5-Carboxy-2-oxohept-3-enedioate | cytosol | 5.3.3.10 | - | -

Subsystem: 4 hydroxyphenylacetate catabolism